Carnitine shuttle (peroxisomal) in Homo sapiens
Subsystem of model_modified (SysBioChalmers/EnzymeConstrained_humanModels), a genome-scale metabolic model of Homo sapiens. It holds 8 reactions and 6 genes.

- L-carnitine [cytosol] + malonyl-carnitin [peroxisome] ⇌ L-carnitine [peroxisome] + malonyl-carnitin [cytosol]. HMR_3027, no gene assigned. PMID 14598172, 18406340, 6361812, 8132483, 1735445, 1988962, 2351134, 2355017, 7892212.
- CoA + malonyl-carnitin ⇌ L-carnitine + malonyl-CoA in the peroxisome. HMR_3028 (EC 2.3.1.21), encoded by CPT1A or CPT1B. PMID 1735445, 1988962, 2355017, 6361812, 7892212.
- L-carnitine [cytosol] + O-acetylcarnitine [peroxisome] ⇌ L-carnitine [peroxisome] + O-acetylcarnitine [cytosol]. HMR_3029, encoded by CRAT. PMID 14598172, 1735445, 18406340, 1988962, 2351134, 2355017, 6361812, 7892212, 8132483.
- CoA + O-acetylcarnitine ⇌ acetyl-CoA + L-carnitine in the peroxisome. HMR_3030 (EC 2.3.1.7), encoded by CRAT. PMID 2351134, 12562770, 14598172, 6361812, 8132483.
- L-carnitine [cytosol] + L-octanoylcarnitine [peroxisome] ⇌ L-carnitine [peroxisome] + L-octanoylcarnitine [cytosol]. HMR_3033, encoded by SLC25A20 or SLC25A29. PMID 14598172, 18406340, 6361812, 8132483, 1735445, 1988962, 2351134, 2355017, 7892212.
- CoA + L-octanoylcarnitine ⇌ L-carnitine + octanoyl-CoA in the peroxisome. HMR_3034 (EC 2.3.1.137), encoded by CROT. PMID 1735445, 1988962, 2355017, 6361812, 7892212.
- L-carnitine [cytosol] + O-propanoylcarnitine [peroxisome] ⇌ L-carnitine [peroxisome] + O-propanoylcarnitine [cytosol]. HMR_3035, encoded by SLC25A20 or SLC25A29.
- CoA + O-propanoylcarnitine ⇌ L-carnitine + propanoyl-CoA in the peroxisome. HMR_3037 (EC 2.3.1.137), encoded by CRAT. PMID 2351134, 12562770.

Genes: CPT1A, CPT1B, CRAT, SLC25A20, SLC25A29, CROT